One subsystem of The Consensus Genome-Scale Metabolic Model of Yeast (hongzhonglu/digital_cell_course), a genome-scale metabolic model of Saccharomyces cerevisiae S288C: 40 reactions and 27 genes.

1. carbamoyl-phosphate synthase (glutamine-hydrolysing), EC 2.1.3.2, 6.3.5.5
   2 ATP + bicarbonate + H2O + L-glutamine -> 2 ADP + carbamoyl phosphate + 2 H+ + L-glutamate + phosphate  (cytoplasm)
   Genes: URA2 [YJL130C] and CPA2 [YJR109C] and CPA1 [YOR303W]
   KEGG R00575; MetaNetX MNXR96485

2. aspartate carbamoyltransferase, EC 2.1.3.2, 6.3.5.5
   carbamoyl phosphate + L-aspartate -> H+ + N-carbamoyl-L-aspartate + phosphate  (cytoplasm)
   Genes: URA2 [YJL130C]
   KEGG R01397; MetaNetX MNXR96080

3. dihydroorotase, EC 3.5.2.3
   (S)-dihydroorotate + H2O <-> H+ + N-carbamoyl-L-aspartate  (cytoplasm)
   Genes: URA4 [YLR420W]
   Evidence: PMID 2897615
   KEGG R01993; MetaNetX MNXR97428

4. dCMP deaminase, EC 3.5.4.12
   dCMP + H+ + H2O <-> ammonium + dUMP  (cytoplasm)
   Genes: DCD1 [YHR144C]
   KEGG R01663; MetaNetX MNXR97185

5. thymidylate synthase, EC 2.1.1.45
   5,10-methylenetetrahydrofolate + dUMP -> dihydrofolic acid + dTMP  (cytoplasm)
   Genes: CDC21 [YOR074C]
   KEGG R02101; MetaNetX MNXR104889

6. uridylate kinase (dUMP), EC 2.7.4.14
   ATP + dUMP -> ADP + dUDP  (cytoplasm)
   Genes: URA6 [YKL024C]
   KEGG R02098; MetaNetX MNXR105160

7. 5'-nucleotidase (dUMP)
   dUMP + H2O -> 2'-deoxyuridine + phosphate  (cytoplasm)
   KEGG R02102; MetaNetX MNXR102028

8. deoxyuridine kinase (ATP:deoxyuridine)
   2'-deoxyuridine + ATP -> ADP + dUMP + H+  (cytoplasm)
   KEGG R02099; MetaNetX MNXR97817

9. dihydoorotic acid dehydrogenase, EC 1.3.98.1
   (S)-dihydroorotate + fumarate -> orotate + succinate  (cytoplasm)
   Genes: URA1 [YKL216W]
   Evidence: PMID 1409592
   KEGG R01867; MetaNetX MNXR97425

10. orotate phosphoribosyltransferase, EC 2.4.2.10
   diphosphate + orotidine 5'-(dihydrogen phosphate) <-> orotate + PRPP  (cytoplasm)
   Genes: URA5 [YML106W] or URA10 [YMR271C]
   KEGG R01870; MetaNetX MNXR102231

11. nucleoside diphosphatase, EC 3.6.1.42
   H2O + UDP -> H+ + phosphate + UMP  (Golgi)
   Genes: GDA1 [YEL042W]
   KEGG R00155; MetaNetX MNXR101931

12. nucleoside-diphosphate kinase (ATP:UDP), EC 2.7.4.6
   ATP + UDP -> ADP + UTP  (cytoplasm)
   Genes: YNK1 [YKL067W]
   KEGG R00156; MetaNetX MNXR101935

13. CTP synthase (glutamine), EC 6.3.4.2
   ATP + H2O + L-glutamine + UTP -> ADP + CTP + 2 H+ + L-glutamate + phosphate  (cytoplasm)
   Genes: URA7 [YBL039C] or URA8 [YJR103W]
   KEGG R00573; MetaNetX MNXR96945

14. ribonucleoside-triphosphate reductase (CTP)
   CTP + H+ + TRX1 -> dCTP + H2O + TRX1 disulphide  (cytoplasm)
   Genes: TRX2 [YGR209C]
   KEGG R02022; MetaNetX MNXR104076
   Note: alternative MetaNetX ID MNXR137378 (PR #220) | model.S(601,742) curated (PR #222)

15. CTP synthase (NH3), EC 6.3.4.2
   ammonium + ATP + UTP -> ADP + CTP + 2 H+ + phosphate  (cytoplasm)
   Genes: URA7 [YBL039C] or URA8 [YJR103W]
   KEGG R00571; MetaNetX MNXR96944

16. ribonucleoside-triphosphate reductase (UTP)
   H+ + UTP + TRX1 -> dUTP + H2O + TRX1 disulphide  (cytoplasm)
   Genes: TRX2 [YGR209C]
   KEGG R02023; MetaNetX MNXR104079
   Note: alternative MetaNetX ID MNXR137379 (PR #220) | model.S(601,744) curated (PR #222)

17. orotidine-5'-phosphate decarboxylase, EC 4.1.1.23
   H+ + orotidine 5'-(dihydrogen phosphate) -> carbon dioxide + UMP  (cytoplasm)
   Genes: URA3 [YEL021W]
   KEGG R00965; MetaNetX MNXR102190

18. UMP kinase, EC 2.7.4.14
   ATP + UMP -> ADP + UDP  (cytoplasm)
   Genes: URA6 [YKL024C]
   KEGG R00158; MetaNetX MNXR105118

19. ribonucleotide reductase, EC 1.17.4.1
   CDP + H+ + TRX1 -> dCDP + H2O + TRX1 disulphide  (nucleus)
   Genes: RNR1 [YER070W] or RNR4 [YGR180C] or RNR3 [YIL066C] or RNR2 [YJL026W]
   KEGG R02024; MetaNetX MNXR104064
   Note: alternative MetaNetX ID MNXR137339 (PR #220) | model.S(607,748) curated (PR #222)

20. UMP kinase, EC 2.7.4.14
   ATP + UMP -> ADP + UDP  (nucleus)
   Genes: URA6 [YKL024C]
   KEGG R00158; MetaNetX MNXR105118

21. uridylate kinase (dUMP), EC 2.7.4.14
   ATP + dUMP -> ADP + dUDP  (nucleus)
   Genes: URA6 [YKL024C]
   KEGG R02098; MetaNetX MNXR105160

22. CMP nucleosidase
   CMP + H2O -> cytosine + ribose-5-phosphate  (cytoplasm)
   MetaNetX MNXR96804

23. cytosine deaminase, EC 3.5.4.1
   cytosine + H+ + H2O -> ammonium + uracil  (cytoplasm)
   Genes: FCY1 [YPR062W]
   KEGG R00974; MetaNetX MNXR96927

24. yUMP synthetase, EC 5.4.99.-, 5.4.99.25, 5.4.99.44, 5.4.99.45
   ribose-5-phosphate + uracil <-> H2O + pseudouridine 5'-phosphate  (cytoplasm)
   Genes: DEG1 [YFL001W] or PUS2 [YGL063W] or PUS4 [YNL292W] or PUS1 [YPL212C]

25. pyrimidine-nucleoside phosphorylase (uracil)
   phosphate + uridine <-> alpha-D-ribose 1-phosphate(2-) + uracil  (cytoplasm)
   KEGG R01876; MetaNetX MNXR103377

26. cytidylate kinase (CMP)
   ATP + CMP -> ADP + CDP  (cytoplasm)
   Genes: URA6 [YKL024C]
   KEGG R00512; MetaNetX MNXR97047

27. nucleoside diphosphate kinase, EC 2.7.4.6
   ATP + CDP -> ADP + CTP  (cytoplasm)
   Genes: YNK1 [YKL067W]
   KEGG R00570; MetaNetX MNXR101936

28. ribonucleotide reductase, EC 1.17.4.1
   CDP + H+ + TRX1 -> dCDP + H2O + TRX1 disulphide  (cytoplasm)
   Genes: RNR1 [YER070W] or RNR4 [YGR180C] or RNR3 [YIL066C] or RNR2 [YJL026W]
   KEGG R02024; MetaNetX MNXR104064
   Note: alternative MetaNetX ID MNXR137339 (PR #220) | model.S(601,747) curated (PR #222)

29. cytidylate kinase (dCMP)
   ATP + dCMP <-> ADP + dCDP  (cytoplasm)
   Genes: URA6 [YKL024C]
   KEGG R01665; MetaNetX MNXR97053

30. alkaline phosphatase, EC 3.1.3.-
   H2O + uridine 2'-phosphate -> phosphate + uridine  (cytoplasm)
   MetaNetX MNXR118730
   Note: added after the Biolog update (PR #149); rhea:37355;uridine 2'-phosphate_P Source

31. uridine kinase (ATP:uridine), EC 2.7.1.48
   ATP + uridine -> ADP + H+ + UMP  (cytoplasm)
   Genes: DAS2 [YDR020C] or URK1 [YNR012W]
   KEGG R00964; MetaNetX MNXR105162

32. uridine kinase (GTP:uridine), EC 2.7.1.48
   GTP + uridine -> GDP + H+ + UMP  (cytoplasm)
   Genes: DAS2 [YDR020C] or URK1 [YNR012W]
   KEGG R00968; MetaNetX MNXR105163

33. Uridine 3'-monophosphate phosphohydrolase, EC 3.1.3.6
   H2O + 3'-UMP -> phosphate + uridine  (cytoplasm)
   KEGG R01877; MetaNetX MNXR94932
   Note: added after the Biolog update (PR #149); rhea:27890;3'-UMP_P Source

34. alkaline phosphatase, EC 3.1.3.-
   H2O + cytidine 2'-phosphate -> cytidine + phosphate  (cytoplasm)
   MetaNetX MNXR118731
   Note: added after the Biolog update (PR #149); rhea:37351;cytidine 2'-phosphate_P Source

35. cytidine kinase (GTP), EC 2.7.1.48
   cytidine + GTP -> CMP + GDP + H+  (cytoplasm)
   Genes: URK1 [YNR012W]
   KEGG R00517; MetaNetX MNXR97042

36. cytidine kinase (ATP), EC 2.7.1.48
   ATP + cytidine -> ADP + CMP + H+  (cytoplasm)
   Genes: URK1 [YNR012W] or DAS2 [YDR020C]
   Rhea 24674; KEGG R00513; MetaNetX MNXR190860
   Note: New rxns from databases curation (PR #304)

37. deoxynucleotide 3'-phosphatase, EC 3.1.3.34
   H2O + thymidine 3'-monophosphate -> phosphate + thymidine  (cytoplasm)
   MetaNetX MNXR118741
   Note: added after the Biolog update (PR #149); rhea:37247;thymidine 3'-monophosphate_P Source

38. thymidine kinase (ATP:thymidine)
   ATP + thymidine -> ADP + dTMP + H+  (cytoplasm)
   KEGG R01567; MetaNetX MNXR104885

39. nucleotide-specific phosphatase (thymidine 5'-monophosphate)
   H2O + thymidine 5'-monophosphate -> phosphate + thymidine  (cytoplasm)
   Note: added after the Biolog update (PR #149); thymidine 5'-monophosphate_P Source

40. 5-methylcytosine deaminase, EC 3.5.4.1
   H+ + H2O + 5-methylcytosine -> ammonium + thymine  (cytoplasm)
   Genes: FCY1 [YPR062W]
   Rhea 30759; KEGG R01411; MetaNetX MNXR101425
   Note: New rxns from databases curation (PR #304)

Subsystem: Pyrimidine metabolism